MGYG000314960.gff (ParkinsonLab/ChickenGIT_modeling): 2,5-xylenol and 3,5-xylenol degradation
Organism: an organism or community that the file does not name
3 reactions.

reaction | equation | compartment | EC | gene rule | PMID
rxn03601_c0: p-Methylbenzaldehyde:NADP+ oxidoreductase | H2O + NADP + p-Tolualdehyde ⇌ 2 H+ + NADPH + Toluate | cytosol | 1.2.1.28 | - | -
rxn03934_c0: rxn03934 | H2O + NADP + o-Tolualdehyde ⇌ 2 H+ + NADPH + o-Toluate | cytosol | 1.2.1.28 | - | -
rxn03935_c0: rxn03935 | H2O + NADP + m-Tolualdehyde ⇌ 2 H+ + NADPH + m-toluate | cytosol | 1.2.1.28 | - | -